Arginine and proline metabolism in Phoenicibacter congonensis
Subsystem of 1944646.3 (emmamglass/ProbioticsAndWomensHealth), a genome-scale metabolic model of Phoenicibacter congonensis. It holds 20 reactions and 23 genes.
The model file names no subsystems; reactions are grouped by the subsystem or pathway that their identifiers have in BiGG, VMH, KEGG or MetaCyc, so a group may be only a fragment of its pathway.
The model names genes by KEGG entries, such as eyy:EGYY_01720. These are probably homologs, not this organism's own genes.

reaction | equation | compartment | EC | gene rule | PMID
rxn01461_c: L-Arginine:4-Aminobutanoate Amidinotransferase | GABA + L-Arginine ⇌ 4-Guanidinobutanoate + Ornithine | cytosol | 2.1.4.1 | eyy:EGYY_01720 or ccu:Ccur_01930 | -
rxn38121_c: 2-N-acetyl-L-ornithine:L-glutamate N-acetyltransferase | N-Acetylornithine + L-Glutamate ⇌ N-Acetyl-L-glutamate + Ornithine | cytosol | 2.3.1.35 | eyy:EGYY_08790 | -
rxn31977_c: Ornithine Decarboxylase | Ornithine + H+ → Putrescine + CO2 | cytosol | 4.1.1.17 | nsh:GXM_10276 | -
rxn28051_c: Carbamoyl-phosphate:L-ornithine carbamoyltransferase | Ornithine + Carbamoylphosphate → Phosphate + H+ + Citrulline | cytosol | 2.1.3.3 | shi:Shel_00840 or cbe:Cbei_2446 | -
rxn30332_c: ACETYLGLUTKIN-RXN | ATP + N-Acetyl-L-glutamate ⇌ ADP + n-acetylglutamyl-phosphate | cytosol | 2.7.2.8 | aeq:AEQU_0287 | -
rxn30339_c: N-Acetyl-G-Glutamyl-Phosphate Reductase, Irreversible, Mitochondrial | n-acetylglutamyl-phosphate + NADPH + H+ ⇌ NADP + Phosphate + 2-Acetamido-5-oxopentanoate | cytosol | 1.2.1.38 | caer:CSV91_05645 | -
rxn30089_c: 2-N-acetyl-L-ornithine:2-oxoglutarate 5-aminotransferase | 2-Oxoglutarate + N-Acetylornithine ⇌ 2-Acetamido-5-oxopentanoate + L-Glutamate | cytosol | 2.6.1.11 | shi:Shel_22030 | -
rxn33610_c: Amino-Acid N-Acetyltransferase | Acetyl-CoA + L-Glutamate → CoA + H+ + N-Acetyl-L-glutamate | cytosol | 2.3.1.1 | eyy:EGYY_08790 | -
rxn32253_c: L-erythro-4-Hydroxyglutamate:2-oxoglutarate aminotransferase | (2S,4R)-2-amino-4-hydroxypentanedioate + 2-Oxoglutarate ⇌ (2R)-2-hydroxy-4-oxopentanedioate + L-Glutamate | cytosol | 2.6.1.1, 2.6.1.23 | aeq:AEQU_0387 | -
rxn38123_c: ATP-L-glutamate 5-phosphotransferase | ATP + L-Glutamate ⇌ ADP + L-Glutamyl 5-phosphate | cytosol | 2.7.2.11 | ehl:EHLA_1151 | -
rxn34567_c: Glutamate-5-Semialdehyde Dehydrogenase, Glyoxysome | L-Glutamyl 5-phosphate + NADPH + H+ → L-Glutamate5-semialdehyde + NADP + Phosphate | cytosol | 1.2.1.41 | ehl:EHLA_1152 | -
rxn02281_c: N-Methylimidazolidine-2,4-dione amidohydrolase (ATP-hydrolysing) | N-Methylhydantoin + 2 H2O + ATP → N-Carbamoylsarcosine + ADP + Phosphate + 2 H+ | cytosol | 3.5.2.14 | dwd:DSCW_20660 | -
rxn15368_c: 5-Aminopentanoate:lipoate oxidoreductase (cyclizing) | (R)-Lipoic acid + 5-Aminopentanoate ⇌ D-Proline + Dihydrolipoate | cytosol | 1.21.4.1 | cdrk:B9W14_22340 or gfe:Gferi_10125 or toc:Toce_1683 or got:AXE85_08095 or dti:Desti_3193 or ccha:ELD05_12230 | -
rxn38142_c: 4-Guanidinobutanamide amidohydrolase | 4-Guanidinobutanamide + H2O → NH3 + 4-Guanidinobutanoate | cytosol | 3.5.1.4 | lagg:B0E33_10030 | -
rxn38909_c: 1-pyrroline-5-carboxylate reductase | L-Proline + NADP ⇌ 1-Pyrroline-5-carboxylate + NADPH + 2 H+ | cytosol | 1.5.1.2 | std:SPPN_06600 | -
rxn38910_c: 1-pyrroline-5-carboxylate reductase | NAD + L-Proline ⇌ NADH + 2 H+ + 1-Pyrroline-5-carboxylate | cytosol | 1.5.1.2 | std:SPPN_06600 | -
rxn30397_c: HPROa | trans-4-Hydroxy-L-proline + NAD ⇌ 3-Hydroxy-L-1-pyrroline-5-carboxylate + NADH + 2 H+ | cytosol | 1.5.1.2 | std:SPPN_06600 | -
rxn30398_c: L-hydroxyproline dehydrogenase (NADP) | NADP + trans-4-Hydroxy-L-proline ⇌ NADPH + 2 H+ + 3-Hydroxy-L-1-pyrroline-5-carboxylate | cytosol | 1.5.1.2 | std:SPPN_06600 | -
rxn03426_c: D-Aspartate:2-oxoglutarate aminotransferase | D-Aspartate + 4-Hydroxy-2-oxoglutarate ⇌ 4-Hydroxy-L-glutamate + Oxaloacetate | cytosol | 2.6.1.21 | lsi:HN6_01394 | -
rxn33448_c: ARGININE-DEIMINASE-RXN | H2O + L-Arginine → NH3 + Citrulline | cytosol | 3.5.3.6 | gpa:GPA_02940 | -

Genes: eyy:EGYY_01720, ccu:Ccur_01930, eyy:EGYY_08790, dwd:DSCW_20660, nsh:GXM_10276, shi:Shel_22030, caer:CSV91_05645, cdrk:B9W14_22340, gfe:Gferi_10125, toc:Toce_1683, got:AXE85_08095, dti:Desti_3193, ccha:ELD05_12230, aeq:AEQU_0387, shi:Shel_00840, cbe:Cbei_2446, ehl:EHLA_1152, lagg:B0E33_10030, std:SPPN_06600, ehl:EHLA_1151, lsi:HN6_01394, aeq:AEQU_0287, gpa:GPA_02940